# 2-Acyl-sn-glycero-3-phosphoglycerol (n-C12:0) metabolism (SMP0700110)

Organism: Grimontia hollisae CIP 101886
Category: Metabolite Pathway / Metabolic
Propagated by homology from SMP0653530

## Description
The metabolism of 1-Acyl-sn-glycero-3-phosphoethanolamine compounds represents a tightly coordinated sequence of biosynthetic and degradative processes that connect lipid metabolism with central carbon pathways such as glycolysis. The pathway typically begins with the formation of glycerol 3-phosphate, generated through the NADPH-dependent reduction of dihydroxyacetone phosphate (DHAP) by glycerol-3-phosphate dehydrogenase, linking the lipid pathway to glycolytic intermediates. This glycerol 3-phosphate then serves as a foundational scaffold for phospholipid biosynthesis. In the first acylation step, glycerol-3-phosphate acyltransferase transfers an acyl group from a corresponding acyl-CoA (such as lauroyl-, myristoyl-, or palmitoyl-CoA) to the sn-1 position, producing a lysophosphatidic acid (LysoPA) species. A second acyl chain, typically unsaturated, is added at the sn-2 position by 1-acylglycerol-3-phosphate O-acyltransferase, forming a fully acylated phosphatidic acid (PA). This PA is then activated by CDP-diglyceride synthetase using cytidine triphosphate (CTP) to yield CDP-diacylglycerol (CDP-DG), a key intermediate in the biosynthesis of phospholipids. Through the action of phosphatidylserine synthase, L-serine is incorporated to form phosphatidylserine (PS), which is subsequently decarboxylated by phosphatidylserine decarboxylase to produce phosphatidylethanolamine (PE). This PE can then undergo N-acylation of its ethanolamine headgroup, catalyzed by phospholipase A1, which transfers an additional acyl group (often saturated) from an acyl-CoA to form 1-Acyl-sn-glycero-3-phosphoethanolamine (N-acyl-PE). At this point, the N-acyl-PE molecule may function as a membrane-associated signaling or structural lipid. However, it can also be routed back into central metabolism. Glycerophosphoryl diester phosphodiesterase hydrolyzes the compound to yield 1-acyl-sn-glycerol 3-phosphate, ethanolamine, and a proton. The liberated ethanolamine is further catabolized by ethanolamine ammonia-lyase, which converts it into acetaldehyde and ammonia. Acetaldehyde is then oxidized by acetaldehyde dehydrogenase in the presence of NAD⁺ and Coenzyme A to form acetyl-CoA, a core metabolic intermediate that feeds directly into the TCA cycle or glycolysis via the acetyl-CoA.